38347.3 (emmamglass/PATHGENN): Galactose metabolism
Organism: Leptospira interrogans serovar Hardjo-prajitno
16 reactions and 11 genes.
The model file names no subsystems; reactions are grouped by the subsystem or pathway that their identifiers have in BiGG, VMH, KEGG or MetaCyc, so a group may be only a fragment of its pathway.
Identifiers like lil:LA_4261 are KEGG genes, often of other species, which seem to stand in for this genome's matching genes.

- UDP-glucose <=> UDP-galactose in the cytosol. 4-epimerase (EC 5.1.3.2), encoded by lil:LA_4261 or lil:LA_3948 or vdi:Vdis_0456 or fcr:HYN56_01755.
- D-Tagatose 6-phosphate + CTP <=> D-Tagatose 1,6-biphosphate + H+ + CDP in the cytosol. CTP:D-Tagatose 6-phosphate 1-phosphotransferase (EC 2.7.1.11), encoded by lil:LB_111.
- ITP + D-Tagatose 6-phosphate <=> H+ + IDP + D-Tagatose 1,6-biphosphate in the cytosol. ITP:D-Tagatose 6-phosphate 1-phosphotransferase (EC 2.7.1.11), encoded by lil:LB_111.
- UTP + D-Tagatose 6-phosphate <=> UDP + H+ + D-Tagatose 1,6-biphosphate in the cytosol. UTP:D-Tagatose 6-phosphate 1-phosphotransferase (EC 2.7.1.11), encoded by lil:LB_111.
- ATP + D-Tagatose 6-phosphate <=> ADP + H+ + D-Tagatose 1,6-biphosphate in the cytosol. ATP:D-tagatose-6-phosphate 1-phosphotransferase (EC 2.7.1.11, 2.7.1.144, 2.7.1.56), encoded by lil:LB_111.
- Manninotriose + H2O <=> Galactose + Melibiose in the cytosol. Manninotriose Galactohydrolase (EC 3.2.1.22), encoded by lis:LIL_12491.
- Galactose + ATP <=> D-Galactose 1-phosphate + ADP + H+ in the cytosol. ATP:D-galactose 1-phosphotransferase (EC 2.7.1.6), encoded by lil:LA_3885.
- Galactosylglycerol + H2O <=> Glycerol + Galactose in the cytosol. Galactosylglycerol Galactohydrolase (EC 3.2.1.22), encoded by lis:LIL_12491.
- Melibiitol + H2O <=> Galactose + Sorbitol in the cytosol. Melibiitol Galactohydrolase (EC 3.2.1.22), encoded by lis:LIL_12491.
- Epimelibiose + H2O <=> D-Mannose + Galactose in the cytosol. Epimelibiose Galactohydrolase (EC 3.2.1.22), encoded by lis:LIL_12491.
- Galactinol + H2O <=> Galactose + L-Inositol in the cytosol. 3-O-Alpha-D-Galactosyl-1D-Myo-Inositol Galactohydrolase (EC 3.2.1.22), encoded by lis:LIL_12491.
- H2O + O2 + Galactose => D-Galactonate + H2O2 + H+ in the cytosol. Galactose Oxidase (EC 1.1.3.9), encoded by kphy:AOZ06_22185.
- Melibiose + H2O <=> alpha-D-Galactose + ALPHA-D-GLUCOSE in the cytosol. Melibiose Galactohydrolase (EC 3.2.1.22), encoded by lis:LIL_12491.
- Melitose + H2O <=> Sucrose + alpha-D-Galactose in the cytosol. R06070 (EC 3.2.1.-, 3.2.1.22), encoded by lis:LIL_12491.
- Sucrose + H2O <=> D-Fructose + ALPHA-D-GLUCOSE in the cytosol. Sucrose Alpha-Glucohydrolase (EC 3.2.1.10, 3.2.1.20, 3.2.1.26), encoded by lil:LA_1466 or dco:SAMEA4475696_1400 or acm:AciX9_0202.
- Stachyose + H2O <=> Melitose + alpha-D-Galactose in the cytosol. R03634 (EC 3.2.1.22), encoded by lis:LIL_12491.